AGORA2 Escherichia coli 95 0183: Sphingolipid metabolism
Organism: Escherichia coli 95 0183
13 reactions and 8 genes.

- N-Acetyl-D-galactosaminyl-1,4-beta-N-acetylneuraminyl-2,3-alpha-D- galactosyl-1,4-beta-D-glucosylceramide + H2O <=> N-acetylneuraminate + GA2 in the cytosol. N-Acetyl-D-galactosaminyl-(N-acetylneuraminyl)-D-galactosyl-D-glucosylceramide Hydrolase, encoded by WP_000871478.1.
- beta-D-Galactosyl-1,4-beta-D-glucosylceramide + N-acetylneuraminate <=> alpha-N-acetylneuraminosyl-(2->3)-beta-D-galactosyl-(1->4)-beta-D-glucosylceramide(1-) + H2O in the cytosol. (N-Acetylneuraminyl)-D-galactosyl-D-glucosylceramide hydrolase, encoded by WP_000871478.1.
- beta-D-Galactosyl-1,4-beta-D-glucosylceramide + H2O <=> D-Galactose + D-glucosyl-N-acylsphingosine in the cytosol. beta-D-Galactosyl-1,4-beta-D-glucosylceramide galactohydrolase, encoded by WP_000177948.1 or EC950183_RS22530.
- beta-D-Galactosyl-1,4-beta-D-glucosylceramide + H2O <=> beta D-Galactose + D-glucosyl-N-acylsphingosine in the cytosol. beta-D-Galactosyl-1,4-beta-D-glucosylceramide galactohydrolase, encoded by WP_000177948.1 or EC950183_RS22530.
- ceramide 1-phosphate(2-) + H2O => N-acylsphingosine + phosphate in the cytosol. Phosphatidate Phosphatase (EC 3.1.3.4), encoded by WP_001302045.1.
- N-acylsphingosine + Phosphatidylcholine => diglyceride + sphingomyelin betaine in the cytosol. Sphingomyelin Synthase (Homo Sapiens), encoded by WP_000461646.1. MetaNetX MNXR104453.
- H2O + sphingomyelin betaine => choline phosphate(1-) + N-acylsphingosine + H+ in the cytosol. Sphingomyelin Phosphodiesterase (EC 3.1.4.12), encoded by EC950183_RS00685.
- Phosphodimethylethanolamine + S-Adenosyl-L-methionine <=> S-Adenosyl-L-homocysteine + choline phosphate(1-) in the cytosol. S-Adenosyl-L-Methionine:Phosphodimethylethanolamine N-Methyltransferase (EC 2.1.1.103), encoded by WP_000139117.1. KEGG R06869; MetaNetX MNXR105386.
- N-methylethanolaminium phosphate(1-) + S-Adenosyl-L-methionine <=> Phosphodimethylethanolamine + S-Adenosyl-L-homocysteine + 2 H+ in the cytosol. S-Adenosyl-L-Methionine:Methylethanolamine Phosphate N-Methyltransferase (EC 2.1.1.103), encoded by WP_000139117.1. KEGG R06868; MetaNetX MNXR105385.
- H2O + sphingosine 1-phosphate(1-) => phosphate + sphingosine(1+) in the cytosol. Phosphatidate Phosphatase (EC 3.1.3.4), encoded by WP_001302045.1.
- N-acetylneuraminosyl-D-galactosyl-N-acetyl-D-galactosaminyl-(N-acetylneuraminosyl)-D-galactosyl-D-glucosylceramide dianion + H2O => N-acetylneuraminate + ganglioside GM1 in the cytosol. Sialidase, Cytosol (Neu2), encoded by WP_000871478.1.
- H+ + Palmitoyl-CoA (n-C16:0CoA) + L-serine => (2S)-1-hydroxy-3-oxooctadecan-2-aminium + CO2 + CoA in the cytosol. Serine C-Palmitoyltransferase (EC 2.3.1.50), encoded by WP_000184851.1. KEGG R01281; MetaNetX MNXR104347.
- H2O + (2S,3R)-2-azaniumyl-3-hydroxyoctadecyl phosphate => phosphate + sphinganine(1+) in the cytosol. 3-Sn-Phosphatidate Phosphohydrolase Sphingolipid Metabolism (EC 3.1.3.4), encoded by WP_001302045.1.